pcSecKmarx_NG (edkerk/pcSecYeastSpecies): Reactions with no subsystem (part 52 of 119)
Organism: an organism or community that the file does not name
17609 reactions and 738 genes.

9401. r_KLMA_20518_subunit_degradation
   570 ATP + 570 H2O + KLMA 20518 subunit → 570 H+ + 570 ADP + 570 phosphate + 28 L-glycine + 33 L-serine + 23 L-glutamate + 10 L-glutamine + 33 L-aspartate + 19 L-alanine + 26 L-asparagine + 20 L-arginine + 25 L-threonine + 5 L-cysteine + 16 L-tryptophan + 10 L-methionine + 40 L-leucine + 15 L-valine + 27 L-isoleucine + 22 L-lysine + 19 L-proline + 17 L-histidine + 24 L-phenylalanine + 28 L-tyrosine  (cytoplasm)

9402. KLMA 20518 M9 cycle accumulation (KLMA_20518_cycle_accumulation)
   KLMA_20518_M9_misf → KLMA_20518_M9_misf2  (endoplasmic reticulum)

9403. KLMA 20518 M8 GLNG Golgi N linked glycosylation I sec ManI complex (KLMA_20518_GLNG_Golgi_N_linked_glycosylation_I_sec_ManI_complex)
   12 H2O[Golgi] + KLMA 20518 M8[Golgi] → 12 D-mannose[Golgi] + KLMA 20518 M8 M5[Golgi]  (Golgi)

9404. KLMA 20518 M8 GLNG Golgi N linked glycosylation II sec ManII complex (KLMA_20518_GLNG_Golgi_N_linked_glycosylation_II_sec_ManII_complex)
   4 H2O[Golgi] + KLMA 20518 M8 M5[Golgi] → 4 D-mannose[Golgi] + KLMA 20518 M8 M3[Golgi]  (Golgi)

9405. KLMA 20518 M8 GLNG Golgi N linked glycosylation III sec GnTI complex (KLMA_20518_GLNG_Golgi_N_linked_glycosylation_III_sec_GnTI_complex)
   4 UDP-N-acetyl-alpha-D-glucosamine[Golgi] + KLMA 20518 M8 M3[Golgi] → 4 UDP[Golgi] + 4 H+[Golgi] + KLMA 20518 M8 GNG M3GNA3[Golgi]  (Golgi)

9406. KLMA 20518 M8 GLNG Golgi N linked glycosylation II sec GnTII complex (KLMA_20518_GLNG_Golgi_N_linked_glycosylation_II_sec_GnTII_complex)
   4 UDP-N-acetyl-alpha-D-glucosamine[Golgi] + KLMA 20518 M8 GNG M3GNA3[Golgi] → 4 UDP[Golgi] + 4 H+[Golgi] + KLMA 20518 M8 GNG M3GNA4[Golgi]  (Golgi)

9407. KLMA 20518 M8 GLNG Golgi N linked glycosylation II sec GalT complex (KLMA_20518_GLNG_Golgi_N_linked_glycosylation_II_sec_GalT_complex)
   8 UDP-D-galactose[Golgi] + KLMA 20518 M8 GNG M3GNA4[Golgi] → 8 UDP[Golgi] + KLMA 20518 M8 GNG M3GNA4G2[Golgi]  (Golgi)

9408. KLMA 20518 M8 GLNG Golgi N linked glycosylation II sec SiaT complex (KLMA_20518_GLNG_Golgi_N_linked_glycosylation_II_sec_SiaT_complex)
   8 CMP-N-acetylneuraminate[Golgi] + KLMA 20518 M8 GNG M3GNA4G2[Golgi] → 8 CMP[Golgi] + KLMA 20518 M8 GNG M3GNA4G2S2[Golgi]  (Golgi)

9409. KLMA_20518_M8_GNG_M3GNA4G2S2 Mature (KLMA_20518_Mature)
   KLMA 20518 M8 GNG M3GNA4G2S2[Golgi] → KLMA 20518 M8 GNG M3GNA4G2S2 mature[Golgi]  (Golgi)

9410. KLMA_20518_M8_GNG_M3GNA4G2S2_mature_GLER3_final demand (KLMA_20518_GLER3_Final_demand)
   KLMA_20518_mature → KLMA_20518_folding  (endoplasmic reticulum)

9411. KLMA_20562_ERAD2B
   KLMA_20562_misf → KLMA_20562_misf_G1  (endoplasmic reticulum)

9412. KLMA_20562_ER no real function3 (KLMA_20562_ERAD3B)
   KLMA_20562_misf_G1 → KLMA_20562_misf_G2  (endoplasmic reticulum)

9413. KLMA_20562_ER no real function4 (KLMA_20562_ERAD4B)
   KLMA_20562_misf_G2 → KLMA_20562_misf_G3  (endoplasmic reticulum)

9414. KLMA 20562 GPImisfoldII (KLMA_20562_ERAD5B)
   KLMA_20562_misf_G3 → KLMA_20562_misf_G4  (endoplasmic reticulum)

9415. KLMA_20562_Survaliancecplx formation of misfoled protein_Yos9p_Hrd3p_Hrd1p_Usa1p_Der1p (KLMA_20562_ERADL_sec_Cue1p_Ubc6p_Ubc7p_Yos9p_Hrd1p_Hrd3p_Der1p_Usa1p_complex)
   KLMA_20562_misf_G4 → KLMA_20562_misf_G5  (endoplasmic reticulum)

9416. KLMA 20562 ERAD sec Dsk2p Rad23p Uba1p complex (KLMA_20562_ERAD7C_sec_Dsk2p_Rad23p_Uba1p_complex)
   KLMA 20562 misf G6 → KLMA 20562 misfolding  (cytoplasm)

9417. KLMA_20562_degradation_misfolding_c
   KLMA 20562 misfolding → KLMA 20562 subunit  (cytoplasm)

9418. r_KLMA_20562_subunit_degradation
   318 ATP + 318 H2O + KLMA 20562 subunit → 318 H+ + 318 ADP + 318 phosphate + 11 L-glycine + 24 L-serine + 15 L-glutamate + 13 L-glutamine + 12 L-aspartate + 12 L-alanine + 16 L-asparagine + 11 L-arginine + 19 L-threonine + 3 L-cysteine + L-tryptophan + 8 L-methionine + 17 L-leucine + 14 L-valine + 19 L-isoleucine + 10 L-lysine + 13 L-proline + 7 L-histidine + 11 L-phenylalanine + 10 L-tyrosine  (cytoplasm)

9419. KLMA_20562_cycle_accumulation
   KLMA_20562_misf → KLMA_20562_misf2  (endoplasmic reticulum)

9420. KLMA_20562 Mature (KLMA_20562_Mature)
   KLMA_20562[Golgi] → KLMA 20562 mature[Golgi]  (Golgi)

9421. KLMA_20562_mature_GLER3_final demand (KLMA_20562_GLER3_Final_demand)
   KLMA_20562_mature → KLMA_20562_folding  (endoplasmic reticulum)

9422. sec_Ypt1p_Uso1p_bug1p_Bet3p_Bet5p_Trs20p_Trs23p_Trs31p_Trs33p_complex_formation
   KLMA 70054 folding [vacuole] + KLMA 70075 folding [cytoplasm] + KLMA 20651 folding [cytoplasm] + KLMA 30248 folding[Golgi] [Golgi] + KLMA_40448_folding [endoplasmic reticulum] + KLMA 50462 folding [nucleus] + KLMA_60380_folding [endoplasmic reticulum] + KLMA_20562_folding [endoplasmic reticulum] + KLMA 60239 folding [cytoplasm] → sec_Ypt1p_Uso1p_bug1p_Bet3p_Bet5p_Trs20p_Trs23p_Trs31p_Trs33p_complex[Golgi membrane] [Golgi membrane]

9423. KLMA_20667_DSB_PDI_II_PDI1_ERV2_Ero1p_complex Formation of folding complex with Kar2ATP and disulfide bond formation (KLMA_20667_DSB_PDI_II_sec_PDI1_ERV2_Ero1p_complex)
   PDI-ox + KLMA_20667_Kar2ATPcplx → PDI + KLMA_20667_DSB  (endoplasmic reticulum)

9424. KLMA 20667 DSB M9 GPImisfoldII (KLMA_20667_ERAD5B)
   KLMA_20667_DSB_M9_misf_G3 → KLMA_20667_DSB_M9_misf_G4  (endoplasmic reticulum)

9425. KLMA_20667_DSB_M9_Survaliancecplx formation of misfoled protein_Yos9p_Hrd3p_Hrd1p_Usa1p_Der1p (KLMA_20667_ERADL_sec_Cue1p_Ubc6p_Ubc7p_Yos9p_Hrd1p_Hrd3p_Der1p_Usa1p_complex)
   KLMA_20667_DSB_M9_misf_G4 → KLMA_20667_DSB_M9_misf_G5  (endoplasmic reticulum)

9426. KLMA_20667_degradation_misfolding_c
   KLMA 20667 misfolding → KLMA 20667 subunit  (cytoplasm)

9427. r_KLMA_20667_subunit_degradation
   691 ATP + 691 H2O + KLMA 20667 subunit → 691 H+ + 691 ADP + 691 phosphate + 24 L-glycine + 41 L-serine + 43 L-glutamate + 19 L-glutamine + 42 L-aspartate + 21 L-alanine + 38 L-asparagine + 19 L-arginine + 29 L-threonine + 14 L-cysteine + 11 L-tryptophan + 9 L-methionine + 44 L-leucine + 29 L-valine + 24 L-isoleucine + 45 L-lysine + 18 L-proline + 6 L-histidine + 39 L-phenylalanine + 18 L-tyrosine  (cytoplasm)

9428. KLMA 20667 DSB M8 GLNG Golgi N linked glycosylation I sec ManI complex (KLMA_20667_GLNG_Golgi_N_linked_glycosylation_I_sec_ManI_complex)
   15 H2O[Golgi] + KLMA 20667 DSB M8[Golgi] → 15 D-mannose[Golgi] + KLMA 20667 DSB M8 M5[Golgi]  (Golgi)

9429. KLMA 20667 DSB M8 GLNG Golgi N linked glycosylation II sec ManII complex (KLMA_20667_GLNG_Golgi_N_linked_glycosylation_II_sec_ManII_complex)
   5 H2O[Golgi] + KLMA 20667 DSB M8 M5[Golgi] → 5 D-mannose[Golgi] + KLMA 20667 DSB M8 M3[Golgi]  (Golgi)

9430. KLMA 20667 DSB M8 GLNG Golgi N linked glycosylation III sec GnTI complex (KLMA_20667_GLNG_Golgi_N_linked_glycosylation_III_sec_GnTI_complex)
   5 UDP-N-acetyl-alpha-D-glucosamine[Golgi] + KLMA 20667 DSB M8 M3[Golgi] → 5 UDP[Golgi] + 5 H+[Golgi] + KLMA 20667 DSB M8 GNG M3GNA3[Golgi]  (Golgi)

9431. KLMA 20667 DSB M8 GLNG Golgi N linked glycosylation II sec GnTII complex (KLMA_20667_GLNG_Golgi_N_linked_glycosylation_II_sec_GnTII_complex)
   5 UDP-N-acetyl-alpha-D-glucosamine[Golgi] + KLMA 20667 DSB M8 GNG M3GNA3[Golgi] → 5 UDP[Golgi] + 5 H+[Golgi] + KLMA 20667 DSB M8 GNG M3GNA4[Golgi]  (Golgi)

9432. KLMA 20667 DSB M8 GLNG Golgi N linked glycosylation II sec GalT complex (KLMA_20667_GLNG_Golgi_N_linked_glycosylation_II_sec_GalT_complex)
   10 UDP-D-galactose[Golgi] + KLMA 20667 DSB M8 GNG M3GNA4[Golgi] → 10 UDP[Golgi] + KLMA 20667 DSB M8 GNG M3GNA4G2[Golgi]  (Golgi)

9433. KLMA 20667 DSB M8 GLNG Golgi N linked glycosylation II sec SiaT complex (KLMA_20667_GLNG_Golgi_N_linked_glycosylation_II_sec_SiaT_complex)
   10 CMP-N-acetylneuraminate[Golgi] + KLMA 20667 DSB M8 GNG M3GNA4G2[Golgi] → 10 CMP[Golgi] + KLMA 20667 DSB M8 GNG M3GNA4G2S2[Golgi]  (Golgi)

9434. KLMA_20667_DSB_M8_GNG_M3GNA4G2S2 Mature (KLMA_20667_Mature)
   KLMA 20667 DSB M8 GNG M3GNA4G2S2[Golgi] → KLMA 20667 DSB M8 GNG M3GNA4G2S2 mature[Golgi]  (Golgi)

9435. KLMA_30127 folding into v (KLMA_30127_folding_v)
   KLMA 30127 peptide → KLMA 30127 folding  (vacuole)

9436. sec_Arf1p_Sec3p_Sec5p_Sec6p_Sec8p_Sec10p_Sec15p_Exo70p_Exo84p_Sec4p_Chc1p_Clc1p_complex_formation
   KLMA 50522 folding [vacuole] + KLMA 60505 folding[Golgi] [Golgi] + KLMA 20264 folding [cytoplasm] + KLMA 30180 folding [cytoplasm] + KLMA 50374 folding [cytoplasm] + KLMA 70168 folding [cytoplasm] + KLMA 20081 folding [cytoplasm] + KLMA 50557 folding [cytoplasm] + KLMA 30694 folding [cytoplasm] + KLMA 30171 folding [cytoplasm] + KLMA 20078 folding [cytoplasm] + KLMA 30127 folding [vacuole] → sec Arf1p Sec3p Sec5p Sec6p Sec8p Sec10p Sec15p Exo70p Exo84p Sec4p Chc1p Clc1p complex [cytoplasm]

9437. KLMA_30127 Misfolding (KLMA_30127_misfold_v)
   KLMA 30127 folding → KLMA 30127 misfolding  (vacuole)

9438. KLMA_30127 Misfolding (KLMA_30127_degradation_misfolding_v)
   KLMA 30127 misfolding → KLMA 30127 subunit  (vacuole)

9439. KLMA_30141_ERAD2B
   KLMA_30141_misf → KLMA_30141_misf_G1  (endoplasmic reticulum)

9440. KLMA_30141_ER no real function3 (KLMA_30141_ERAD3B)
   KLMA_30141_misf_G1 → KLMA_30141_misf_G2  (endoplasmic reticulum)

9441. KLMA_30141_ER no real function4 (KLMA_30141_ERAD4B)
   KLMA_30141_misf_G2 → KLMA_30141_misf_G3  (endoplasmic reticulum)

9442. KLMA 30141 GPImisfoldII (KLMA_30141_ERAD5B)
   KLMA_30141_misf_G3 → KLMA_30141_misf_G4  (endoplasmic reticulum)

9443. KLMA_30141_Survaliancecplx formation of misfoled protein_Yos9p_Hrd3p_Hrd1p_Usa1p_Der1p (KLMA_30141_ERADL_sec_Cue1p_Ubc6p_Ubc7p_Yos9p_Hrd1p_Hrd3p_Der1p_Usa1p_complex)
   KLMA_30141_misf_G4 → KLMA_30141_misf_G5  (endoplasmic reticulum)

9444. KLMA 30141 ERAD sec Dsk2p Rad23p Uba1p complex (KLMA_30141_ERAD7C_sec_Dsk2p_Rad23p_Uba1p_complex)
   KLMA 30141 misf G6 → KLMA 30141 misfolding  (cytoplasm)

9445. KLMA_30141_degradation_misfolding_c
   KLMA 30141 misfolding → KLMA 30141 subunit  (cytoplasm)

9446. r_KLMA_30141_subunit_degradation
   236 ATP + 236 H2O + KLMA 30141 subunit → 236 H+ + 236 ADP + 236 phosphate + 10 L-glycine + 12 L-serine + 11 L-glutamate + 8 L-glutamine + 13 L-aspartate + 5 L-alanine + 11 L-asparagine + 13 L-arginine + 13 L-threonine + 2 L-cysteine + 2 L-tryptophan + L-methionine + 15 L-leucine + 22 L-valine + 6 L-isoleucine + 8 L-lysine + 4 L-proline + 4 L-histidine + 13 L-phenylalanine + 10 L-tyrosine  (cytoplasm)

9447. KLMA_30141_cycle_accumulation
   KLMA_30141_misf → KLMA_30141_misf2  (endoplasmic reticulum)

9448. KLMA_30141 Mature (KLMA_30141_Mature)
   KLMA_30141[Golgi] → KLMA 30141 mature[Golgi]  (Golgi)

9449. KLMA_30248_ERAD2B
   KLMA_30248_misf → KLMA_30248_misf_G1  (endoplasmic reticulum)

9450. KLMA_30248_ER no real function3 (KLMA_30248_ERAD3B)
   KLMA_30248_misf_G1 → KLMA_30248_misf_G2  (endoplasmic reticulum)

9451. KLMA_30248_ER no real function4 (KLMA_30248_ERAD4B)
   KLMA_30248_misf_G2 → KLMA_30248_misf_G3  (endoplasmic reticulum)

9452. KLMA 30248 GPImisfoldII (KLMA_30248_ERAD5B)
   KLMA_30248_misf_G3 → KLMA_30248_misf_G4  (endoplasmic reticulum)

9453. KLMA_30248_Survaliancecplx formation of misfoled protein_Yos9p_Hrd3p_Hrd1p_Usa1p_Der1p (KLMA_30248_ERADL_sec_Cue1p_Ubc6p_Ubc7p_Yos9p_Hrd1p_Hrd3p_Der1p_Usa1p_complex)
   KLMA_30248_misf_G4 → KLMA_30248_misf_G5  (endoplasmic reticulum)

9454. KLMA 30248 ERAD sec Dsk2p Rad23p Uba1p complex (KLMA_30248_ERAD7C_sec_Dsk2p_Rad23p_Uba1p_complex)
   KLMA 30248 misf G6 → KLMA 30248 misfolding  (cytoplasm)

9455. KLMA_30248_degradation_misfolding_c
   KLMA 30248 misfolding → KLMA 30248 subunit  (cytoplasm)

9456. r_KLMA_30248_subunit_degradation
   270 ATP + 270 H2O + KLMA 30248 subunit → 270 H+ + 270 ADP + 270 phosphate + 10 L-glycine + 22 L-serine + 12 L-glutamate + 6 L-glutamine + 12 L-aspartate + 9 L-alanine + 14 L-asparagine + 7 L-arginine + 16 L-threonine + 5 L-cysteine + 3 L-tryptophan + 6 L-methionine + 21 L-leucine + 14 L-valine + 13 L-isoleucine + 14 L-lysine + 7 L-proline + L-histidine + 11 L-phenylalanine + 6 L-tyrosine  (cytoplasm)

9457. KLMA_30248_cycle_accumulation
   KLMA_30248_misf → KLMA_30248_misf2  (endoplasmic reticulum)

9458. KLMA_30248 Mature (KLMA_30248_Mature)
   KLMA_30248[Golgi] → KLMA 30248 mature[Golgi]  (Golgi)

9459. KLMA 30248 mature transportFromGolgiToOthercompartment (KLMA_30248_transportFromGolgiToOthercompartment)
   KLMA 30248 mature[Golgi] → KLMA 30248 folding[Golgi]  (Golgi)

9460. KLMA_30417_ERAD2B
   KLMA_30417_misf → KLMA_30417_misf_G1  (endoplasmic reticulum)

9461. KLMA_30417_ER no real function3 (KLMA_30417_ERAD3B)
   KLMA_30417_misf_G1 → KLMA_30417_misf_G2  (endoplasmic reticulum)

9462. KLMA_30417_ER no real function4 (KLMA_30417_ERAD4B)
   KLMA_30417_misf_G2 → KLMA_30417_misf_G3  (endoplasmic reticulum)

9463. KLMA 30417 GPImisfoldII (KLMA_30417_ERAD5B)
   KLMA_30417_misf_G3 → KLMA_30417_misf_G4  (endoplasmic reticulum)

9464. KLMA_30417_Survaliancecplx formation of misfoled protein_Yos9p_Hrd3p_Hrd1p_Usa1p_Der1p (KLMA_30417_ERADL_sec_Cue1p_Ubc6p_Ubc7p_Yos9p_Hrd1p_Hrd3p_Der1p_Usa1p_complex)
   KLMA_30417_misf_G4 → KLMA_30417_misf_G5  (endoplasmic reticulum)

9465. KLMA 30417 ERAD sec Dsk2p Rad23p Uba1p complex (KLMA_30417_ERAD7C_sec_Dsk2p_Rad23p_Uba1p_complex)
   KLMA 30417 misf G6 → KLMA 30417 misfolding  (cytoplasm)

9466. KLMA_30417_degradation_misfolding_c
   KLMA 30417 misfolding → KLMA 30417 subunit  (cytoplasm)

9467. r_KLMA_30417_subunit_degradation
   791 ATP + 791 H2O + KLMA 30417 subunit → 791 H+ + 791 ADP + 791 phosphate + 36 L-glycine + 67 L-serine + 35 L-glutamate + 32 L-glutamine + 37 L-aspartate + 34 L-alanine + 46 L-asparagine + 14 L-arginine + 31 L-threonine + 4 L-cysteine + 5 L-tryptophan + 13 L-methionine + 60 L-leucine + 45 L-valine + 26 L-isoleucine + 59 L-lysine + 14 L-proline + 9 L-histidine + 29 L-phenylalanine + 14 L-tyrosine  (cytoplasm)

9468. KLMA_30417_cycle_accumulation
   KLMA_30417_misf → KLMA_30417_misf2  (endoplasmic reticulum)

9469. KLMA_30417 Mature (KLMA_30417_Mature)
   KLMA_30417[Golgi] → KLMA 30417 mature[Golgi]  (Golgi)

9470. KLMA_30483_ERAD2B
   KLMA_30483_misf → KLMA_30483_misf_G1  (endoplasmic reticulum)

9471. KLMA_30483_ER no real function3 (KLMA_30483_ERAD3B)
   KLMA_30483_misf_G1 → KLMA_30483_misf_G2  (endoplasmic reticulum)

9472. KLMA_30483_ER no real function4 (KLMA_30483_ERAD4B)
   KLMA_30483_misf_G2 → KLMA_30483_misf_G3  (endoplasmic reticulum)

9473. KLMA 30483 GPImisfoldII (KLMA_30483_ERAD5B)
   KLMA_30483_misf_G3 → KLMA_30483_misf_G4  (endoplasmic reticulum)

9474. KLMA 30483 sec Cue1p Ubc6p Ubc7p Hrd1p Hrd3p Der1p complex (KLMA_30483_ERADM_sec_Cue1p_Ubc6p_Ubc7p_Hrd1p_Hrd3p_Der1p_complex)
   KLMA_30483_misf_G4 → KLMA_30483_misf_G5  (endoplasmic reticulum)

9475. KLMA_30483_ERADM2_sec_Cue1p_Ubc6p_Ubc7p_Doa10p_complex
   KLMA_30483_misf_G4 → KLMA_30483_misf_G5  (endoplasmic reticulum)

9476. KLMA 30483 ERAD sec Dsk2p Rad23p Uba1p complex (KLMA_30483_ERAD7C_sec_Dsk2p_Rad23p_Uba1p_complex)
   KLMA 30483 misf G6 → KLMA 30483 misfolding  (cytoplasm)

9477. KLMA_30483_degradation_misfolding_c
   KLMA 30483 misfolding → KLMA 30483 subunit  (cytoplasm)

9478. r_KLMA_30483_subunit_degradation
   438 ATP + 438 H2O + KLMA 30483 subunit → 438 H+ + 438 ADP + 438 phosphate + 21 L-glycine + 37 L-serine + 20 L-glutamate + 18 L-glutamine + 9 L-aspartate + 28 L-alanine + 19 L-asparagine + 9 L-arginine + 25 L-threonine + L-cysteine + L-tryptophan + 9 L-methionine + 29 L-leucine + 17 L-valine + 23 L-isoleucine + 23 L-lysine + 16 L-proline + 4 L-histidine + 18 L-phenylalanine + 11 L-tyrosine  (cytoplasm)

9479. KLMA_30483_cycle_accumulation
   KLMA_30483_misf → KLMA_30483_misf2  (endoplasmic reticulum)

9480. KLMA_30483 Mature (KLMA_30483_Mature)
   KLMA_30483[Golgi] → KLMA 30483 mature[Golgi]  (Golgi)

9481. KLMA 30502 OG M1 M9 ERAD2B (KLMA_30502_ERAD2B)
   KLMA_30502_OG_M1_M9_misf → KLMA_30502_OG_M1_M9_misf_G1  (endoplasmic reticulum)

9482. KLMA 30502 OG M1 M9 GPImisfoldII (KLMA_30502_ERAD5B)
   KLMA_30502_OG_M1_M9_misf_G3 → KLMA_30502_OG_M1_M9_misf_G4  (endoplasmic reticulum)

9483. KLMA 30502 OG M1 M9 sec Cue1p Ubc6p Ubc7p Hrd1p Hrd3p Der1p complex (KLMA_30502_ERADM_sec_Cue1p_Ubc6p_Ubc7p_Hrd1p_Hrd3p_Der1p_complex)
   KLMA_30502_OG_M1_M9_misf_G4 → KLMA_30502_OG_M1_M9_misf_G5  (endoplasmic reticulum)

9484. KLMA 30502 OG M1 M9 ERADM2 sec Cue1p Ubc6p Ubc7p Doa10p complex (KLMA_30502_ERADM2_sec_Cue1p_Ubc6p_Ubc7p_Doa10p_complex)
   KLMA_30502_OG_M1_M9_misf_G4 → KLMA_30502_OG_M1_M9_misf_G5  (endoplasmic reticulum)

9485. KLMA_30502_degradation_misfolding_c
   KLMA 30502 misfolding → KLMA 30502 subunit  (cytoplasm)

9486. r_KLMA_30502_subunit_degradation
   1281 ATP + 1281 H2O + KLMA 30502 subunit → 1281 H+ + 1281 ADP + 1281 phosphate + 28 L-glycine + 152 L-serine + 106 L-glutamate + 22 L-glutamine + 58 L-aspartate + 66 L-alanine + 48 L-asparagine + 15 L-arginine + 120 L-threonine + 3 L-cysteine + L-tryptophan + 12 L-methionine + 61 L-leucine + 89 L-valine + 65 L-isoleucine + 62 L-lysine + 28 L-proline + 17 L-histidine + 20 L-phenylalanine + 14 L-tyrosine  (cytoplasm)

9487. KLMA 30502 OG M1 M9 cycle accumulation (KLMA_30502_cycle_accumulation)
   KLMA_30502_OG_M1_M9_misf → KLMA_30502_OG_M1_M9_misf2  (endoplasmic reticulum)

9488. KLMA 30502 OG M1 M8 GLNG Golgi N linked glycosylation I sec ManI complex (KLMA_30502_GLNG_Golgi_N_linked_glycosylation_I_sec_ManI_complex)
   15 H2O[Golgi] + KLMA 30502 OG M1 M8[Golgi] → 15 D-mannose[Golgi] + KLMA 30502 OG M1 M8 M5[Golgi]  (Golgi)

9489. KLMA 30502 OG M1 M8 GLNG Golgi N linked glycosylation II sec ManII complex (KLMA_30502_GLNG_Golgi_N_linked_glycosylation_II_sec_ManII_complex)
   5 H2O[Golgi] + KLMA 30502 OG M1 M8 M5[Golgi] → 5 D-mannose[Golgi] + KLMA 30502 OG M1 M8 M3[Golgi]  (Golgi)

9490. KLMA 30502 OG M1 M8 GLNG Golgi N linked glycosylation III sec GnTI complex (KLMA_30502_GLNG_Golgi_N_linked_glycosylation_III_sec_GnTI_complex)
   5 UDP-N-acetyl-alpha-D-glucosamine[Golgi] + KLMA 30502 OG M1 M8 M3[Golgi] → 5 UDP[Golgi] + 5 H+[Golgi] + KLMA 30502 OG M1 M8 GNG M3GNA3[Golgi]  (Golgi)

9491. KLMA 30502 OG M1 M8 GLNG Golgi N linked glycosylation II sec GnTII complex (KLMA_30502_GLNG_Golgi_N_linked_glycosylation_II_sec_GnTII_complex)
   5 UDP-N-acetyl-alpha-D-glucosamine[Golgi] + KLMA 30502 OG M1 M8 GNG M3GNA3[Golgi] → 5 UDP[Golgi] + 5 H+[Golgi] + KLMA 30502 OG M1 M8 GNG M3GNA4[Golgi]  (Golgi)

9492. KLMA 30502 OG M1 M8 GLNG Golgi N linked glycosylation II sec GalT complex (KLMA_30502_GLNG_Golgi_N_linked_glycosylation_II_sec_GalT_complex)
   10 UDP-D-galactose[Golgi] + KLMA 30502 OG M1 M8 GNG M3GNA4[Golgi] → 10 UDP[Golgi] + KLMA 30502 OG M1 M8 GNG M3GNA4G2[Golgi]  (Golgi)

9493. KLMA 30502 OG M1 M8 GLNG Golgi N linked glycosylation II sec SiaT complex (KLMA_30502_GLNG_Golgi_N_linked_glycosylation_II_sec_SiaT_complex)
   10 CMP-N-acetylneuraminate[Golgi] + KLMA 30502 OG M1 M8 GNG M3GNA4G2[Golgi] → 10 CMP[Golgi] + KLMA 30502 OG M1 M8 GNG M3GNA4G2S2[Golgi]  (Golgi)

9494. KLMA 30502 OG M1 M8 GNG M3GNA4G2S2 GLOG Golgi O linked manosylation I sec Kre2p ktr1p ktr3p complex (KLMA_30502_GLOG_Golgi_O_linked_manosylation_I_sec_Kre2p_ktr1p_ktr3p_complex)
   15 GDP-alpha-D-mannose[Golgi] + KLMA 30502 OG M1 M8 GNG M3GNA4G2S2[Golgi] → 15 GDP[Golgi] + KLMA 30502 OG M1 M8 GNG M3GNA4G2S2 GOG G1[Golgi]  (Golgi)

9495. KLMA 30502 OG M1 M8 GNG M3GNA4G2S2 GLOG Golgi O linked manosylation II sec Mnn1p complex (KLMA_30502_GLOG_Golgi_O_linked_manosylation_II_sec_Mnn1p_complex)
   10 GDP-alpha-D-mannose[Golgi] + KLMA 30502 OG M1 M8 GNG M3GNA4G2S2 GOG G1[Golgi] → 10 GDP[Golgi] + KLMA 30502 OG M1 M8 GNG M3GNA4G2S2 GOG G2[Golgi]  (Golgi)

9496. KLMA_30502_OG_M1_M8_GNG_M3GNA4G2S2_GOG_G2 Mature (KLMA_30502_Mature)
   KLMA 30502 OG M1 M8 GNG M3GNA4G2S2 GOG G2[Golgi] → KLMA 30502 OG M1 M8 GNG M3GNA4G2S2 GOG G2 mature[Golgi]  (Golgi)

9497. KLMA 40137 M9 ERAD2B (KLMA_40137_ERAD2B)
   KLMA_40137_M9_misf → KLMA_40137_M9_misf_G1  (endoplasmic reticulum)

9498. KLMA 40137 M9 GPImisfoldII (KLMA_40137_ERAD5B)
   KLMA_40137_M9_misf_G3 → KLMA_40137_M9_misf_G4  (endoplasmic reticulum)

9499. KLMA 40137 M9 sec Cue1p Ubc6p Ubc7p Hrd1p Hrd3p Der1p complex (KLMA_40137_ERADM_sec_Cue1p_Ubc6p_Ubc7p_Hrd1p_Hrd3p_Der1p_complex)
   KLMA_40137_M9_misf_G4 → KLMA_40137_M9_misf_G5  (endoplasmic reticulum)

9500. KLMA 40137 M9 ERADM2 sec Cue1p Ubc6p Ubc7p Doa10p complex (KLMA_40137_ERADM2_sec_Cue1p_Ubc6p_Ubc7p_Doa10p_complex)
   KLMA_40137_M9_misf_G4 → KLMA_40137_M9_misf_G5  (endoplasmic reticulum)

9501. KLMA_40137_degradation_misfolding_c
   KLMA 40137 misfolding → KLMA 40137 subunit  (cytoplasm)

9502. r_KLMA_40137_subunit_degradation
   726 ATP + 726 H2O + KLMA 40137 subunit → 726 H+ + 726 ADP + 726 phosphate + 35 L-glycine + 40 L-serine + 23 L-glutamate + 16 L-glutamine + 23 L-aspartate + 44 L-alanine + 29 L-asparagine + 21 L-arginine + 33 L-threonine + 6 L-cysteine + 15 L-tryptophan + 10 L-methionine + 73 L-leucine + 41 L-valine + 39 L-isoleucine + 22 L-lysine + 22 L-proline + 10 L-histidine + 32 L-phenylalanine + 26 L-tyrosine  (cytoplasm)

9503. KLMA 40137 M9 cycle accumulation (KLMA_40137_cycle_accumulation)
   KLMA_40137_M9_misf → KLMA_40137_M9_misf2  (endoplasmic reticulum)

9504. KLMA 40137 M8 GLNG Golgi N linked glycosylation I sec ManI complex (KLMA_40137_GLNG_Golgi_N_linked_glycosylation_I_sec_ManI_complex)
   3 H2O[Golgi] + KLMA 40137 M8[Golgi] → 3 D-mannose[Golgi] + KLMA 40137 M8 M5[Golgi]  (Golgi)

9505. KLMA 40137 M8 GLNG Golgi N linked glycosylation II sec ManII complex (KLMA_40137_GLNG_Golgi_N_linked_glycosylation_II_sec_ManII_complex)
   H2O[Golgi] + KLMA 40137 M8 M5[Golgi] → D-mannose[Golgi] + KLMA 40137 M8 M3[Golgi]  (Golgi)

9506. KLMA 40137 M8 GLNG Golgi N linked glycosylation III sec GnTI complex (KLMA_40137_GLNG_Golgi_N_linked_glycosylation_III_sec_GnTI_complex)
   UDP-N-acetyl-alpha-D-glucosamine[Golgi] + KLMA 40137 M8 M3[Golgi] → UDP[Golgi] + H+[Golgi] + KLMA 40137 M8 GNG M3GNA3[Golgi]  (Golgi)

9507. KLMA 40137 M8 GLNG Golgi N linked glycosylation II sec GnTII complex (KLMA_40137_GLNG_Golgi_N_linked_glycosylation_II_sec_GnTII_complex)
   UDP-N-acetyl-alpha-D-glucosamine[Golgi] + KLMA 40137 M8 GNG M3GNA3[Golgi] → UDP[Golgi] + H+[Golgi] + KLMA 40137 M8 GNG M3GNA4[Golgi]  (Golgi)

9508. KLMA 40137 M8 GLNG Golgi N linked glycosylation II sec GalT complex (KLMA_40137_GLNG_Golgi_N_linked_glycosylation_II_sec_GalT_complex)
   2 UDP-D-galactose[Golgi] + KLMA 40137 M8 GNG M3GNA4[Golgi] → 2 UDP[Golgi] + KLMA 40137 M8 GNG M3GNA4G2[Golgi]  (Golgi)

9509. KLMA 40137 M8 GLNG Golgi N linked glycosylation II sec SiaT complex (KLMA_40137_GLNG_Golgi_N_linked_glycosylation_II_sec_SiaT_complex)
   2 CMP-N-acetylneuraminate[Golgi] + KLMA 40137 M8 GNG M3GNA4G2[Golgi] → 2 CMP[Golgi] + KLMA 40137 M8 GNG M3GNA4G2S2[Golgi]  (Golgi)

9510. KLMA_40137_M8_GNG_M3GNA4G2S2 Mature (KLMA_40137_Mature)
   KLMA 40137 M8 GNG M3GNA4G2S2[Golgi] → KLMA 40137 M8 GNG M3GNA4G2S2 mature[Golgi]  (Golgi)

9511. KLMA_40137_M8_GNG_M3GNA4G2S2_mature_GLER3_final demand (KLMA_40137_GLER3_Final_demand)
   KLMA_40137_mature → KLMA_40137_folding  (endoplasmic reticulum)

9512. KLMA_40289_ERAD2B
   KLMA_40289_misf → KLMA_40289_misf_G1  (endoplasmic reticulum)

9513. KLMA_40289_ER no real function3 (KLMA_40289_ERAD3B)
   KLMA_40289_misf_G1 → KLMA_40289_misf_G2  (endoplasmic reticulum)

9514. KLMA_40289_ER no real function4 (KLMA_40289_ERAD4B)
   KLMA_40289_misf_G2 → KLMA_40289_misf_G3  (endoplasmic reticulum)

9515. KLMA 40289 GPImisfoldII (KLMA_40289_ERAD5B)
   KLMA_40289_misf_G3 → KLMA_40289_misf_G4  (endoplasmic reticulum)

9516. KLMA_40289_Survaliancecplx formation of misfoled protein_Yos9p_Hrd3p_Hrd1p_Usa1p_Der1p (KLMA_40289_ERADL_sec_Cue1p_Ubc6p_Ubc7p_Yos9p_Hrd1p_Hrd3p_Der1p_Usa1p_complex)
   KLMA_40289_misf_G4 → KLMA_40289_misf_G5  (endoplasmic reticulum)

9517. KLMA 40289 ERAD sec Dsk2p Rad23p Uba1p complex (KLMA_40289_ERAD7C_sec_Dsk2p_Rad23p_Uba1p_complex)
   KLMA 40289 misf G6 → KLMA 40289 misfolding  (cytoplasm)

9518. KLMA_40289_degradation_misfolding_c
   KLMA 40289 misfolding → KLMA 40289 subunit  (cytoplasm)

9519. r_KLMA_40289_subunit_degradation
   202 ATP + 202 H2O + KLMA 40289 subunit → 202 H+ + 202 ADP + 202 phosphate + 4 L-glycine + 14 L-serine + 12 L-glutamate + 6 L-glutamine + 12 L-aspartate + 7 L-alanine + 5 L-asparagine + 8 L-arginine + 9 L-threonine + 3 L-cysteine + L-tryptophan + 8 L-methionine + 15 L-leucine + 9 L-valine + 16 L-isoleucine + 11 L-lysine + L-proline + 3 L-histidine + 6 L-phenylalanine + 7 L-tyrosine  (cytoplasm)

9520. KLMA_40289_cycle_accumulation
   KLMA_40289_misf → KLMA_40289_misf2  (endoplasmic reticulum)

9521. KLMA_40289 Mature (KLMA_40289_Mature)
   KLMA_40289[Golgi] → KLMA 40289 mature[Golgi]  (Golgi)

9522. KLMA 40289 mature transportFromGolgiToOthercompartment (KLMA_40289_transportFromGolgiToOthercompartment)
   KLMA 40289 mature[Golgi] → KLMA 40289 folding[Golgi]  (Golgi)

9523. sec_Arf1p_Pep12p_Swa2p_Chc1p_Clc1p_Apl4p_Apl2p_Apm1p_Aps1p_complex_formation
   KLMA_10689_folding [cell envelope] + KLMA 60505 folding[Golgi] [Golgi] + 2 KLMA 70137 folding [cytoplasm] + KLMA 30340 folding [cytoplasm] + KLMA 20264 folding [cytoplasm] + KLMA 30180 folding [cytoplasm] + KLMA 30117 folding [cytoplasm] + KLMA 50404 folding [cytoplasm] + KLMA 40289 folding[Golgi] [Golgi] → sec_Arf1p_Pep12p_Swa2p_Chc1p_Clc1p_Apl4p_Apl2p_Apm1p_Aps1p_complex[Golgi membrane] [Golgi membrane]

9524. sec_Gga1p_Gga2p_Arf1p_Apl4p_Apl2p_Apm1p_Aps1p_Chc1p_Clc1p_Pep12p_Vps45p_Vps5p_Swa2p_complex_formation
   KLMA_10689_folding [cell envelope] + KLMA 60505 folding[Golgi] [Golgi] + KLMA 70137 folding [cytoplasm] + KLMA 30340 folding [cytoplasm] + KLMA 20264 folding [cytoplasm] + KLMA 30180 folding [cytoplasm] + KLMA 30117 folding [cytoplasm] + KLMA 50404 folding [cytoplasm] + KLMA 40289 folding[Golgi] [Golgi] + KLMA 20450 folding [cytoplasm] + KLMA_70279_folding [cell envelope] + KLMA 30270 folding [cytoplasm] → sec Gga1p Gga2p Arf1p Apl4p Apl2p Apm1p Aps1p Chc1p Clc1p Pep12p Vps45p Vps5p Swa2p complex [cytoplasm]

9525. KLMA_40448_ERAD2B
   KLMA_40448_misf → KLMA_40448_misf_G1  (endoplasmic reticulum)

9526. KLMA_40448_ER no real function3 (KLMA_40448_ERAD3B)
   KLMA_40448_misf_G1 → KLMA_40448_misf_G2  (endoplasmic reticulum)

9527. KLMA_40448_ER no real function4 (KLMA_40448_ERAD4B)
   KLMA_40448_misf_G2 → KLMA_40448_misf_G3  (endoplasmic reticulum)

9528. KLMA 40448 GPImisfoldII (KLMA_40448_ERAD5B)
   KLMA_40448_misf_G3 → KLMA_40448_misf_G4  (endoplasmic reticulum)

9529. KLMA_40448_Survaliancecplx formation of misfoled protein_Yos9p_Hrd3p_Hrd1p_Usa1p_Der1p (KLMA_40448_ERADL_sec_Cue1p_Ubc6p_Ubc7p_Yos9p_Hrd1p_Hrd3p_Der1p_Usa1p_complex)
   KLMA_40448_misf_G4 → KLMA_40448_misf_G5  (endoplasmic reticulum)

9530. KLMA 40448 ERAD sec Dsk2p Rad23p Uba1p complex (KLMA_40448_ERAD7C_sec_Dsk2p_Rad23p_Uba1p_complex)
   KLMA 40448 misf G6 → KLMA 40448 misfolding  (cytoplasm)

9531. KLMA_40448_degradation_misfolding_c
   KLMA 40448 misfolding → KLMA 40448 subunit  (cytoplasm)

9532. r_KLMA_40448_subunit_degradation
   188 ATP + 188 H2O + KLMA 40448 subunit → 188 H+ + 188 ADP + 188 phosphate + 5 L-glycine + 11 L-serine + 7 L-glutamate + 3 L-glutamine + 7 L-aspartate + 6 L-alanine + 7 L-asparagine + 6 L-arginine + 11 L-threonine + 3 L-cysteine + 2 L-tryptophan + 6 L-methionine + 15 L-leucine + 7 L-valine + 14 L-isoleucine + 12 L-lysine + 3 L-proline + 8 L-histidine + 6 L-phenylalanine + 7 L-tyrosine  (cytoplasm)

9533. KLMA_40448_cycle_accumulation
   KLMA_40448_misf → KLMA_40448_misf2  (endoplasmic reticulum)

9534. KLMA_40448 Mature (KLMA_40448_Mature)
   KLMA_40448[Golgi] → KLMA 40448 mature[Golgi]  (Golgi)

9535. KLMA_40448_mature_GLER3_final demand (KLMA_40448_GLER3_Final_demand)
   KLMA_40448_mature → KLMA_40448_folding  (endoplasmic reticulum)

9536. KLMA 40481 OG M1 M9 ERAD2B (KLMA_40481_ERAD2B)
   KLMA_40481_OG_M1_M9_misf → KLMA_40481_OG_M1_M9_misf_G1  (endoplasmic reticulum)

9537. KLMA 40481 OG M1 M9 GPImisfoldII (KLMA_40481_ERAD5B)
   KLMA_40481_OG_M1_M9_misf_G3 → KLMA_40481_OG_M1_M9_misf_G4  (endoplasmic reticulum)

9538. KLMA_40481_OG_M1_M9_Survaliancecplx formation of misfoled protein_Yos9p_Hrd3p_Hrd1p_Usa1p_Der1p (KLMA_40481_ERADL_sec_Cue1p_Ubc6p_Ubc7p_Yos9p_Hrd1p_Hrd3p_Der1p_Usa1p_complex)
   KLMA_40481_OG_M1_M9_misf_G4 → KLMA_40481_OG_M1_M9_misf_G5  (endoplasmic reticulum)

9539. KLMA_40481_degradation_misfolding_c
   KLMA 40481 misfolding → KLMA 40481 subunit  (cytoplasm)

9540. r_KLMA_40481_subunit_degradation
   984 ATP + 984 H2O + KLMA 40481 subunit → 984 H+ + 984 ADP + 984 phosphate + 41 L-glycine + 59 L-serine + 39 L-glutamate + 19 L-glutamine + 48 L-aspartate + 35 L-alanine + 41 L-asparagine + 38 L-arginine + 53 L-threonine + 7 L-cysteine + 15 L-tryptophan + 20 L-methionine + 87 L-leucine + 40 L-valine + 35 L-isoleucine + 49 L-lysine + 36 L-proline + 16 L-histidine + 41 L-phenylalanine + 39 L-tyrosine  (cytoplasm)

9541. KLMA 40481 OG M1 M9 cycle accumulation (KLMA_40481_cycle_accumulation)
   KLMA_40481_OG_M1_M9_misf → KLMA_40481_OG_M1_M9_misf2  (endoplasmic reticulum)

9542. KLMA 40481 OG M1 M8 GLNG Golgi N linked glycosylation I sec ManI complex (KLMA_40481_GLNG_Golgi_N_linked_glycosylation_I_sec_ManI_complex)
   12 H2O[Golgi] + KLMA 40481 OG M1 M8[Golgi] → 12 D-mannose[Golgi] + KLMA 40481 OG M1 M8 M5[Golgi]  (Golgi)

9543. KLMA 40481 OG M1 M8 GLNG Golgi N linked glycosylation II sec ManII complex (KLMA_40481_GLNG_Golgi_N_linked_glycosylation_II_sec_ManII_complex)
   4 H2O[Golgi] + KLMA 40481 OG M1 M8 M5[Golgi] → 4 D-mannose[Golgi] + KLMA 40481 OG M1 M8 M3[Golgi]  (Golgi)

9544. KLMA 40481 OG M1 M8 GLNG Golgi N linked glycosylation III sec GnTI complex (KLMA_40481_GLNG_Golgi_N_linked_glycosylation_III_sec_GnTI_complex)
   4 UDP-N-acetyl-alpha-D-glucosamine[Golgi] + KLMA 40481 OG M1 M8 M3[Golgi] → 4 UDP[Golgi] + 4 H+[Golgi] + KLMA 40481 OG M1 M8 GNG M3GNA3[Golgi]  (Golgi)

9545. KLMA 40481 OG M1 M8 GLNG Golgi N linked glycosylation II sec GnTII complex (KLMA_40481_GLNG_Golgi_N_linked_glycosylation_II_sec_GnTII_complex)
   4 UDP-N-acetyl-alpha-D-glucosamine[Golgi] + KLMA 40481 OG M1 M8 GNG M3GNA3[Golgi] → 4 UDP[Golgi] + 4 H+[Golgi] + KLMA 40481 OG M1 M8 GNG M3GNA4[Golgi]  (Golgi)

9546. KLMA 40481 OG M1 M8 GLNG Golgi N linked glycosylation II sec GalT complex (KLMA_40481_GLNG_Golgi_N_linked_glycosylation_II_sec_GalT_complex)
   8 UDP-D-galactose[Golgi] + KLMA 40481 OG M1 M8 GNG M3GNA4[Golgi] → 8 UDP[Golgi] + KLMA 40481 OG M1 M8 GNG M3GNA4G2[Golgi]  (Golgi)

9547. KLMA 40481 OG M1 M8 GLNG Golgi N linked glycosylation II sec SiaT complex (KLMA_40481_GLNG_Golgi_N_linked_glycosylation_II_sec_SiaT_complex)
   8 CMP-N-acetylneuraminate[Golgi] + KLMA 40481 OG M1 M8 GNG M3GNA4G2[Golgi] → 8 CMP[Golgi] + KLMA 40481 OG M1 M8 GNG M3GNA4G2S2[Golgi]  (Golgi)

9548. KLMA 40481 OG M1 M8 GNG M3GNA4G2S2 GLOG Golgi O linked manosylation I sec Kre2p ktr1p ktr3p complex (KLMA_40481_GLOG_Golgi_O_linked_manosylation_I_sec_Kre2p_ktr1p_ktr3p_complex)
   3 GDP-alpha-D-mannose[Golgi] + KLMA 40481 OG M1 M8 GNG M3GNA4G2S2[Golgi] → 3 GDP[Golgi] + KLMA 40481 OG M1 M8 GNG M3GNA4G2S2 GOG G1[Golgi]  (Golgi)

9549. KLMA 40481 OG M1 M8 GNG M3GNA4G2S2 GLOG Golgi O linked manosylation II sec Mnn1p complex (KLMA_40481_GLOG_Golgi_O_linked_manosylation_II_sec_Mnn1p_complex)
   2 GDP-alpha-D-mannose[Golgi] + KLMA 40481 OG M1 M8 GNG M3GNA4G2S2 GOG G1[Golgi] → 2 GDP[Golgi] + KLMA 40481 OG M1 M8 GNG M3GNA4G2S2 GOG G2[Golgi]  (Golgi)

9550. KLMA_40481_OG_M1_M8_GNG_M3GNA4G2S2_GOG_G2 Mature (KLMA_40481_Mature)
   KLMA 40481 OG M1 M8 GNG M3GNA4G2S2 GOG G2[Golgi] → KLMA 40481 OG M1 M8 GNG M3GNA4G2S2 GOG G2 mature[Golgi]  (Golgi)

9551. KLMA_40481_OG_M1_M8_GNG_M3GNA4G2S2_GOG_G2_mature_GLER3_final demand (KLMA_40481_GLER3_Final_demand)
   KLMA_40481_mature → KLMA_40481_folding  (endoplasmic reticulum)

9552. KLMA 40599 M9 ERAD2B (KLMA_40599_ERAD2B)
   KLMA_40599_M9_misf → KLMA_40599_M9_misf_G1  (endoplasmic reticulum)

9553. KLMA 40599 M9 GPImisfoldII (KLMA_40599_ERAD5B)
   KLMA_40599_M9_misf_G3 → KLMA_40599_M9_misf_G4  (endoplasmic reticulum)

9554. KLMA 40599 M9 sec Cue1p Ubc6p Ubc7p Hrd1p Hrd3p Der1p complex (KLMA_40599_ERADM_sec_Cue1p_Ubc6p_Ubc7p_Hrd1p_Hrd3p_Der1p_complex)
   KLMA_40599_M9_misf_G4 → KLMA_40599_M9_misf_G5  (endoplasmic reticulum)

9555. KLMA 40599 M9 ERADM2 sec Cue1p Ubc6p Ubc7p Doa10p complex (KLMA_40599_ERADM2_sec_Cue1p_Ubc6p_Ubc7p_Doa10p_complex)
   KLMA_40599_M9_misf_G4 → KLMA_40599_M9_misf_G5  (endoplasmic reticulum)

9556. KLMA_40599_degradation_misfolding_c
   KLMA 40599 misfolding → KLMA 40599 subunit  (cytoplasm)

9557. r_KLMA_40599_subunit_degradation
   665 ATP + 665 H2O + KLMA 40599 subunit → 665 H+ + 665 ADP + 665 phosphate + 15 L-glycine + 47 L-serine + 35 L-glutamate + 19 L-glutamine + 29 L-aspartate + 19 L-alanine + 40 L-asparagine + 18 L-arginine + 27 L-threonine + 2 L-cysteine + 7 L-tryptophan + 11 L-methionine + 64 L-leucine + 43 L-valine + 36 L-isoleucine + 24 L-lysine + 26 L-proline + 10 L-histidine + 24 L-phenylalanine + 17 L-tyrosine  (cytoplasm)

9558. KLMA 40599 M9 cycle accumulation (KLMA_40599_cycle_accumulation)
   KLMA_40599_M9_misf → KLMA_40599_M9_misf2  (endoplasmic reticulum)

9559. KLMA 40599 M8 GLNG Golgi N linked glycosylation I sec ManI complex (KLMA_40599_GLNG_Golgi_N_linked_glycosylation_I_sec_ManI_complex)
   6 H2O[Golgi] + KLMA 40599 M8[Golgi] → 6 D-mannose[Golgi] + KLMA 40599 M8 M5[Golgi]  (Golgi)

9560. KLMA 40599 M8 GLNG Golgi N linked glycosylation II sec ManII complex (KLMA_40599_GLNG_Golgi_N_linked_glycosylation_II_sec_ManII_complex)
   2 H2O[Golgi] + KLMA 40599 M8 M5[Golgi] → 2 D-mannose[Golgi] + KLMA 40599 M8 M3[Golgi]  (Golgi)

9561. KLMA 40599 M8 GLNG Golgi N linked glycosylation III sec GnTI complex (KLMA_40599_GLNG_Golgi_N_linked_glycosylation_III_sec_GnTI_complex)
   2 UDP-N-acetyl-alpha-D-glucosamine[Golgi] + KLMA 40599 M8 M3[Golgi] → 2 UDP[Golgi] + 2 H+[Golgi] + KLMA 40599 M8 GNG M3GNA3[Golgi]  (Golgi)

9562. KLMA 40599 M8 GLNG Golgi N linked glycosylation II sec GnTII complex (KLMA_40599_GLNG_Golgi_N_linked_glycosylation_II_sec_GnTII_complex)
   2 UDP-N-acetyl-alpha-D-glucosamine[Golgi] + KLMA 40599 M8 GNG M3GNA3[Golgi] → 2 UDP[Golgi] + 2 H+[Golgi] + KLMA 40599 M8 GNG M3GNA4[Golgi]  (Golgi)

9563. KLMA 40599 M8 GLNG Golgi N linked glycosylation II sec GalT complex (KLMA_40599_GLNG_Golgi_N_linked_glycosylation_II_sec_GalT_complex)
   4 UDP-D-galactose[Golgi] + KLMA 40599 M8 GNG M3GNA4[Golgi] → 4 UDP[Golgi] + KLMA 40599 M8 GNG M3GNA4G2[Golgi]  (Golgi)

9564. KLMA 40599 M8 GLNG Golgi N linked glycosylation II sec SiaT complex (KLMA_40599_GLNG_Golgi_N_linked_glycosylation_II_sec_SiaT_complex)
   4 CMP-N-acetylneuraminate[Golgi] + KLMA 40599 M8 GNG M3GNA4G2[Golgi] → 4 CMP[Golgi] + KLMA 40599 M8 GNG M3GNA4G2S2[Golgi]  (Golgi)

9565. KLMA_40599_M8_GNG_M3GNA4G2S2 Mature (KLMA_40599_Mature)
   KLMA 40599 M8 GNG M3GNA4G2S2[Golgi] → KLMA 40599 M8 GNG M3GNA4G2S2 mature[Golgi]  (Golgi)

9566. KLMA_40601_ERAD2B
   KLMA_40601_misf → KLMA_40601_misf_G1  (endoplasmic reticulum)

9567. KLMA_40601_ER no real function3 (KLMA_40601_ERAD3B)
   KLMA_40601_misf_G1 → KLMA_40601_misf_G2  (endoplasmic reticulum)

9568. KLMA_40601_ER no real function4 (KLMA_40601_ERAD4B)
   KLMA_40601_misf_G2 → KLMA_40601_misf_G3  (endoplasmic reticulum)

9569. KLMA 40601 GPImisfoldII (KLMA_40601_ERAD5B)
   KLMA_40601_misf_G3 → KLMA_40601_misf_G4  (endoplasmic reticulum)

9570. KLMA_40601_Survaliancecplx formation of misfoled protein_Yos9p_Hrd3p_Hrd1p_Usa1p_Der1p (KLMA_40601_ERADL_sec_Cue1p_Ubc6p_Ubc7p_Yos9p_Hrd1p_Hrd3p_Der1p_Usa1p_complex)
   KLMA_40601_misf_G4 → KLMA_40601_misf_G5  (endoplasmic reticulum)

9571. KLMA 40601 ERAD sec Dsk2p Rad23p Uba1p complex (KLMA_40601_ERAD7C_sec_Dsk2p_Rad23p_Uba1p_complex)
   KLMA 40601 misf G6 → KLMA 40601 misfolding  (cytoplasm)

9572. KLMA_40601_degradation_misfolding_c
   KLMA 40601 misfolding → KLMA 40601 subunit  (cytoplasm)

9573. r_KLMA_40601_subunit_degradation
   808 ATP + 808 H2O + KLMA 40601 subunit → 808 H+ + 808 ADP + 808 phosphate + 17 L-glycine + 61 L-serine + 65 L-glutamate + 25 L-glutamine + 41 L-aspartate + 30 L-alanine + 36 L-asparagine + 22 L-arginine + 24 L-threonine + 8 L-cysteine + 6 L-tryptophan + 14 L-methionine + 77 L-leucine + 30 L-valine + 39 L-isoleucine + 45 L-lysine + 29 L-proline + 13 L-histidine + 22 L-phenylalanine + 19 L-tyrosine  (cytoplasm)

9574. KLMA_40601_cycle_accumulation
   KLMA_40601_misf → KLMA_40601_misf2  (endoplasmic reticulum)

9575. KLMA_40601 Mature (KLMA_40601_Mature)
   KLMA_40601[Golgi] → KLMA 40601 mature[Golgi]  (Golgi)

9576. KLMA_40601_mature_GLER3_final demand (KLMA_40601_GLER3_Final_demand)
   KLMA_40601_mature → KLMA_40601_folding  (endoplasmic reticulum)

9577. KLMA_40604_ERAD2B
   KLMA_40604_misf → KLMA_40604_misf_G1  (endoplasmic reticulum)

9578. KLMA_40604_ER no real function3 (KLMA_40604_ERAD3B)
   KLMA_40604_misf_G1 → KLMA_40604_misf_G2  (endoplasmic reticulum)

9579. KLMA_40604_ER no real function4 (KLMA_40604_ERAD4B)
   KLMA_40604_misf_G2 → KLMA_40604_misf_G3  (endoplasmic reticulum)

9580. KLMA 40604 GPImisfoldII (KLMA_40604_ERAD5B)
   KLMA_40604_misf_G3 → KLMA_40604_misf_G4  (endoplasmic reticulum)

9581. KLMA_40604_Survaliancecplx formation of misfoled protein_Yos9p_Hrd3p_Hrd1p_Usa1p_Der1p (KLMA_40604_ERADL_sec_Cue1p_Ubc6p_Ubc7p_Yos9p_Hrd1p_Hrd3p_Der1p_Usa1p_complex)
   KLMA_40604_misf_G4 → KLMA_40604_misf_G5  (endoplasmic reticulum)

9582. KLMA 40604 ERAD sec Dsk2p Rad23p Uba1p complex (KLMA_40604_ERAD7C_sec_Dsk2p_Rad23p_Uba1p_complex)
   KLMA 40604 misf G6 → KLMA 40604 misfolding  (cytoplasm)

9583. KLMA_40604_degradation_misfolding_c
   KLMA 40604 misfolding → KLMA 40604 subunit  (cytoplasm)

9584. r_KLMA_40604_subunit_degradation
   247 ATP + 247 H2O + KLMA 40604 subunit → 247 H+ + 247 ADP + 247 phosphate + 9 L-glycine + 15 L-serine + 17 L-glutamate + 9 L-glutamine + 14 L-aspartate + 14 L-alanine + 13 L-asparagine + 18 L-arginine + 5 L-threonine + 2 L-cysteine + 2 L-tryptophan + 2 L-methionine + 15 L-leucine + 17 L-valine + 12 L-isoleucine + 9 L-lysine + 3 L-proline + L-histidine + 9 L-phenylalanine + 5 L-tyrosine  (cytoplasm)

9585. KLMA_40604_cycle_accumulation
   KLMA_40604_misf → KLMA_40604_misf2  (endoplasmic reticulum)

9586. KLMA_40604 Mature (KLMA_40604_Mature)
   KLMA_40604[Golgi] → KLMA 40604 mature[Golgi]  (Golgi)